One subsystem of Lactobacillus delbrueckii subsp. sunkii strain JCM 17838 (Tjmoutinho/Lactobacillus), a genome-scale metabolic model of Lactobacillus delbrueckii subsp. allosunkii: 13 reactions and 12 genes.
The model file names no subsystems; reactions are grouped by the subsystem or pathway that their identifiers have in BiGG, VMH, KEGG or MetaCyc, so a group may be only a fragment of its pathway.

- H2O + 5-Methylthioadenosine <-> Adenine + 5-Methylthio-D-ribose in the cytosol. Methylthioadenosine methylthioribohydrolase (EC 3.2.2.16, 3.2.2.9), encoded by 1050107_._4_._peg_._688 and 1050107_._4_._peg_._688.
- H2O + S-Adenosyl-homocysteine <-> Adenine + S-Ribosylhomocysteine in the cytosol. S-Adenosyl-L-homocysteine homocysteinylribohydrolase (EC 3.2.2.9), encoded by 1050107_._4_._peg_._688 and 1050107_._4_._peg_._688.
- H2S2O3 + O-Acetyl-L-homoserine + trdrd -> Acetate + H+ + Sulfite + Homocysteine + trdox in the cytosol. O-acetyl-L-homoserine acetate-lyase (L-homocysteine forming), encoded by 1050107_._4_._peg_._356.
- L-Cysteine + O-Acetyl-L-homoserine <-> Acetate + H+ + Cystathionine in the cytosol. O-Acetyl-L-homoserine succinate-lyase (adding cysteine) (EC 2.5.1.48), encoded by 1050107_._4_._peg_._1269.
- S-Adenosyl-L-methionine + Homocysteine -> S-Adenosyl-homocysteine + L-Methionine + H+ in the cytosol. S-Adenosyl-L-methionine:L-homocysteine S-methyltransferase (EC 2.1.1.10), encoded by 1050107_._4_._peg_._290.
- H2O + ATP + L-Methionine -> Phosphate + PPi + S-Adenosyl-L-methionine + H+ in the cytosol. ATP:L-methionine S-adenosyltransferase (EC 2.5.1.6), encoded by 1050107_._4_._peg_._1393.
- NAD + 3-Mercaptolactate <-> NADH + H+ + Mercaptopyruvate in the cytosol. 3-Mercaptolactate:NAD+ oxidoreductase (EC 1.1.1.27), encoded by 1050107_._4_._peg_._115 or 1050107_._4_._peg_._116 or 1050107_._4_._peg_._93.
- Succinyl-CoA + L-Homoserine -> CoA + O-Succinyl-L-homoserine in the cytosol. Succinyl-CoA:L-homoserine O-succinyltransferase (EC 2.3.1.46), encoded by 1050107_._4_._peg_._1056 or 1050107_._4_._peg_._1298.
- H2S + O-Succinyl-L-homoserine -> Succinate + Homocysteine in the cytosol. O4-succinyl-L-homoserine:hydrogen sulfide S-(3-amino-3-carboxypropyl)transferase (EC 2.5.1.-, 2.5.1.48), encoded by 1050107_._4_._peg_._356.
- H2O + O-Succinyl-L-homoserine -> NH3 + Succinate + H+ + 2-Oxobutyrate in the cytosol. O-Succinyl-L-homoserine succinate-lyase (deaminating; 2-oxobutanoate-forming) (EC 2.5.1.48, 4.3.1.-), encoded by 1050107_._4_._peg_._1269.
- H2S + O-Acetyl-L-serine -> Acetate + L-Cysteine in the cytosol. O3-acetyl-L-serine:hydrogen-sulfide 2-amino-2-carboxyethyltransferase (EC 2.5.1.47, 2.5.1.65), encoded by 1050107_._4_._peg_._1299.
- H2O + L-Cysteine -> NH3 + Pyruvate + H+ + H2S in the cytosol. L-Cysteine hydrogen-sulfide-lyase (deaminating; pyruvate-forming) (EC 4.1.99.1, 4.4.1.1, 4.4.1.28), encoded by 1050107_._4_._peg_._1270.
- H2S + O-Acetyl-L-homoserine -> Acetate + Homocysteine in the cytosol. O-acetyl-L-homoserine:hydrogen sulfide S-(3-amino-3-carboxypropyl)transferase (EC 2.5.1.49, 4.2.99.10), encoded by 1050107_._4_._peg_._356.

Genes: 1050107_._4_._peg_._688, 1050107_._4_._peg_._290, 1050107_._4_._peg_._1299, 1050107_._4_._peg_._356, 1050107_._4_._peg_._1270, 1050107_._4_._peg_._1393, 1050107_._4_._peg_._1269, 1050107_._4_._peg_._115, 1050107_._4_._peg_._116, 1050107_._4_._peg_._93, 1050107_._4_._peg_._1056, 1050107_._4_._peg_._1298

Subsystem: Cysteine and methionine metabolism